NT5009 (franciscozorrilla/melanie_screen_GEMs): Arginine and proline metabolism
Organism: an organism or community that the file does not name
24 reactions and 19 genes.
The model file names no subsystems; reactions are grouped by the subsystem or pathway that their identifiers have in BiGG, VMH, KEGG or MetaCyc, so a group may be only a fragment of its pathway.

1. Acetylornithine transaminase, EC 2.6.1.11
   N2-Acetyl-L-ornithine + 2-Oxoglutarate <-> N-Acetyl-L-glutamate 5-semialdehyde + L-Glutamate  (cytosol)
   Genes: CP001107_1_1399 or CP001107_1_83

2. N-acetyl-g-glutamyl-phosphate reductase, EC 1.2.1.38
   N-Acetyl-L-glutamate 5-semialdehyde + NADP+ + Phosphate <-> N-Acetyl-L-glutamyl 5-phosphate + H+ + NADPH  (cytosol)
   Genes: CP001107_1_1396

3. N-acetylornithine deacetylase
   N-Acetyl-L-glutamate 5-semialdehyde + H2O -> Acetate + L-Glutamate 5-semialdehyde  (cytosol)

4. L-glutamate 5-semialdehyde dehydratase (spontaneous)
   L-Glutamate 5-semialdehyde -> 1-Pyrroline-5-carboxylate + H+ + H2O  (cytosol)
   Genes: none (spontaneous)

5. Pyrroline-5-carboxylate reductase, EC 1.5.1.2
   1-Pyrroline-5-carboxylate + 2 H+ + NADPH -> NADP+ + L-Proline  (cytosol)
   Genes: CP001107_1_1025

6. Pyrroline-5-carboxylate reductase(nadh), EC 1.5.99.8
   1-Pyrroline-5-carboxylate + 2 H+ + NADH -> NAD+ + L-Proline  (cytosol)
   Genes: CP001107_1_1025

7. N-acetylglutamate synthase, EC 2.3.1.1
   Acetyl-CoA + L-Glutamate -> N-Acetyl-L-glutamate + CoA + H+  (cytosol)
   Genes: CP001107_1_1023

8. Acetylglutamate kinase, EC 2.7.2.8
   N-Acetyl-L-glutamate + ATP -> N-Acetyl-L-glutamyl 5-phosphate + ADP  (cytosol)
   Genes: CP001107_1_1398

9. Glutamate 5-kinase, EC 2.7.2.11
   ATP + L-Glutamate -> ADP + L-Glutamate 5-phosphate  (cytosol)
   Genes: CP001107_1_1433

10. Glutamate-5-semialdehyde dehydrogenase, EC 1.2.1.41
   L-Glutamate 5-phosphate + H+ + NADPH -> L-Glutamate 5-semialdehyde + NADP+ + Phosphate  (cytosol)
   Genes: CP001107_1_1436

11. Adenosylmethionine decarboxylase, EC 4.1.1.50
   S-Adenosyl-L-methionine + H+ -> S-Adenosylmethioninamine + CO2  (cytosol)

12. Spermidine synthase, EC 2.5.1.16
   S-Adenosylmethioninamine + Putrescine -> 5-Methylthioadenosine + H+ + Spermidine  (cytosol)
   Genes: CP001107_1_2964

13. Methylthioadenosine nucleosidase, EC 3.2.2.9
   5-Methylthioadenosine + H2O -> 5-Methylthio-D-ribose + Adenine  (cytosol)
   Genes: CP001107_1_2302

14. Aminopeptidase (pro-gly)
   H2O + L-Prolinylglycine -> Glycine + L-Proline  (cytosol)
   Genes: CP001107_1_2915 or CP001107_1_761

15. Carbamoyl-phosphate synthase (glutamine-hydrolysing), EC 6.3.5.5
   2 ATP + L-Glutamine + H2O + Bicarbonate -> 2 ADP + Carbamoyl phosphate + L-Glutamate + 2 H+ + Phosphate  (cytosol)
   Genes: CP001107_1_634 and CP001107_1_635

16. Ornithine carbamoyltransferase, EC 2.1.3.3
   Carbamoyl phosphate + Ornithine <-> L-Citrulline + H+ + Phosphate  (cytosol)
   Genes: CP001107_1_48

17. Argininosuccinate synthase, EC 6.3.4.5
   L-Aspartate + ATP + L-Citrulline -> AMP + N(omega)-(L-Arginino)succinate + H+ + Diphosphate  (cytosol)
   Genes: CP001107_1_1395

18. Argininosuccinate lyase, EC 4.3.2.1
   N(omega)-(L-Arginino)succinate <-> L-Arginine + Fumarate  (cytosol)
   Genes: CP001107_1_1912

19. Arginine decarboxylase, EC 4.1.1.19
   L-Arginine + H+ -> Agmatine + CO2  (cytosol)
   Genes: CP001107_1_2965

20. Agmatinase, EC 3.5.3.11
   Agmatine + H2O -> Putrescine + Urea  (cytosol)

21. Gamma-hydroxybutyrate dehydrogenase (NADH), EC 1.1.1.61
   H+ + NADH + Succinic semialdehyde <-> Gamma-hydroxybutyrate + NAD+  (cytosol)

22. Ornithine Decarboxylase, EC 4.1.1.17
   H+ + Ornithine -> CO2 + Putrescine  (cytosol)
   Genes: CP001107_1_2965

23. Ornithine transaminase, EC 2.6.1.13
   2-Oxoglutarate + Ornithine -> L-Glutamate + L-Glutamate 5-semialdehyde  (cytosol)
   Genes: CP001107_1_1399

24. Succinate-semialdehyde dehydrogenase (NAD), EC 1.2.1.24
   H2O + NAD+ + Succinic semialdehyde -> 2 H+ + NADH + Succinate  (cytosol)
   Genes: CP001107_1_2297

Genes: CP001107_1_1398, CP001107_1_1023, CP001107_1_1399, CP001107_1_83, CP001107_1_1396, CP001107_1_2915, CP001107_1_761, CP001107_1_2965, CP001107_1_1912, CP001107_1_1395, CP001107_1_634, CP001107_1_635, CP001107_1_1436, CP001107_1_1433, CP001107_1_2302, CP001107_1_48, CP001107_1_1025, CP001107_1_2964, CP001107_1_2297